One subsystem of AGORA2 Campylobacter jejuni subsp doylei 269 97, a genome-scale metabolic model of Campylobacter jejuni subsp doylei 269 97, version 2.01: 51 reactions and 32 genes.

1. Adenylate Kinase, EC 2.7.4.3
   AMP + ATP ⇌ 2 ADP  (cytosol)
   Genes: 360109.1.1352_17.peg

2. adenylate kinase (Inorganic triphosphate), EC 2.7.4.3
   AMP + triphosphate(5-) ⇌ ADP + Diphosphate  (cytosol)
   Genes: WP_011990460.1 or JJD26997_RS06335

3. Adentylate Kinase (GTP), EC 2.7.4.10, 2.7.4.4
   AMP + GTP ⇌ ADP + GDP  (cytosol)
   Genes: 360109.1.1352_17.peg

4. Adenosine Kinase, EC 2.7.1.20, 2.7.1.74
   Adenosine + ATP → ADP + AMP + proton  (cytosol)
   Genes: JJD26997_RS08720 or WP_011990843.1

5. Adenylosuccinate Synthase, EC 6.3.4.4
   L-aspartate + GTP + IMP → N6-(1,2-Dicarboxyethyl)-AMP + GDP + 2 proton + hydrogenphosphate  (cytosol)
   Genes: 360109.1.1830.peg

6. 3, 5-Bisphosphate Nucleotidase, EC 3.1.3.7, 3.1.3.97
   Water + adenosine 3,5-bismonophosphate(4-) → AMP + hydrogenphosphate  (cytosol)
   Genes: JJD26997_RS09520

7. Cytidylate Kinase (CMP), EC 2.7.4.14, 2.7.4.25
   ATP + CMP ⇌ ADP + CDP  (cytosol)

8. adenylate kinase (CTP)
   AMP + CTP ⇌ ADP + CDP  (cytosol)
   Genes: 360109.1.1352_17.peg

9. Nucleoside-Diphosphate Kinase (ATP:CDP), EC 2.7.4.6
   ATP + CDP ⇌ ADP + CTP  (cytosol)
   Genes: JJD26997_RS07560 or WP_011990651.1

10. dCTP deaminase, EC 3.5.4.13
   CTP + Water + proton → Ammonium + UTP  (cytosol)
   Genes: WP_011989748.1 or JJD26997_RS01965

11. CTP Synthase (NH3), EC 6.3.4.2
   ATP + Ammonium + UTP → ADP + CTP + 2 proton + hydrogenphosphate  (cytosol)
   Genes: JJD26997_RS00140 or (WP_011990437.1 or JJD26997_RS06215)

12. Nucleoside-Diphosphate Kinase (ATP:UDP), EC 2.7.4.6
   ATP + UDP ⇌ ADP + UTP  (cytosol)
   Genes: 360109.1.1607_16.peg

13. Uridine triphosphate:AMP phosphotransferase, EC 2.7.4.10
   AMP + UTP ⇌ ADP + UDP  (cytosol)
   Genes: 360109.1.1352_17.peg

14. Ribonucleoside-Diphosphate Reductase (CDP), EC 1.17.4.1
   CDP + Reduced thioredoxin → dCDP + Water + Oxidized thioredoxin  (cytosol)
   Genes: JJD26997_RS01075 or JJD26997_RS00125

15. adenylate kinase (dCTP)
   AMP + dCTP ⇌ ADP + dCDP  (cytosol)
   Genes: 360109.1.1352_17.peg

16. Nucleoside-Diphosphate Kinase (ATP:dCDP), EC 2.7.4.6
   ATP + dCDP ⇌ ADP + dCTP  (cytosol)
   Genes: JJD26997_RS07560 or WP_011990651.1

17. dCTP deaminase, EC 3.5.4.13
   dCTP + Water + proton → dUTP + Ammonium  (cytosol)
   Genes: JJD26997_RS01965 or WP_011989748.1

18. adenylate kinase (dUTP)
   AMP + dUTP ⇌ ADP + dUDP  (cytosol)
   Genes: 360109.1.1352_17.peg

19. Nucleoside-Diphosphate Kinase (ATP:dUDP), EC 2.7.4.6
   ATP + dUDP ⇌ ADP + dUTP  (cytosol)
   Genes: JJD26997_RS07560 or WP_011990651.1

20. ATP:dUMP Phosphotransferase, EC 3.2.1.18
   ATP + dUMP ⇌ ADP + dUDP  (cytosol)
   Genes: WP_011989844.1 or JJD26997_RS02555

21. Deoxyguanylate Kinase (dGMP:ATP), EC 2.7.4.12, 2.7.4.13, 2.7.4.8
   ATP + dGMP ⇌ ADP + dGDP  (cytosol)
   Genes: (JJD26997_RS02555 or WP_011989844.1) or (WP_011989844.1 or JJD26997_RS02555)

22. adenylate kinase (dGTP)
   AMP + dGTP ⇌ ADP + dGDP  (cytosol)
   Genes: 360109.1.1352_17.peg

23. Nucleoside-Diphosphate Kinase (ATP:dGDP), EC 2.7.4.6
   ATP + dGDP ⇌ ADP + dGTP  (cytosol)
   Genes: JJD26997_RS07560 or WP_011990651.1

24. Deoxyuridine Kinase (ATP:Deoxyuridine), EC 2.7.1.145, 2.7.1.21
   ATP + Deoxyuridine → ADP + dUMP + proton  (cytosol)
   Genes: (JJD26997_RS03975 or WP_011990080.1) or WP_011990743.1

25. Thymidylate Synthase, EC 2.1.1.45
   dUMP + 5,10-Methylenetetrahydrofolate → 7,8-Dihydrofolate + dTMP  (cytosol)

26. DTMP Kinase, EC 2.7.4.12, 2.7.4.13, 2.7.4.9
   ATP + dTMP → ADP + dTDP  (cytosol)
   Genes: WP_011990375.1 or JJD26997_RS05795

27. adenylate kinase (dTTP)
   AMP + dTTP ⇌ ADP + dTDP  (cytosol)
   Genes: 360109.1.1352_17.peg

28. Nucleoside-Diphosphate Kinase (ATP:dTDP), EC 2.7.4.6
   ATP + dTDP ⇌ ADP + dTTP  (cytosol)
   Genes: JJD26997_RS07560 or WP_011990651.1

29. Deoxyuridine Phosphorylase, EC 2.4.2.1, 2.4.2.2, 2.4.2.3, 2.4.2.4
   Deoxyuridine + hydrogenphosphate ⇌ 2-Deoxy-D-ribose 1-phosphate + uracil  (cytosol)
   Genes: WP_011990989.1

30. IMP Dehydrogenase, EC 1.1.1.205
   Water + IMP + Nicotinamide adenine dinucleotide → proton + Nicotinamide adenine dinucleotide - reduced + Xanthosine 5-phosphate  (cytosol)
   Genes: 360109.1.469_19.peg

31. GMP Synthase, EC 6.3.5.2
   ATP + L-glutamine + Water + Xanthosine 5-phosphate → AMP + L-glutamate + GMP + 2 proton + Diphosphate  (cytosol)
   Genes: 360109.1.663_17.peg

32. Guanylate Kinase (GMP:ATP), EC 2.7.4.8
   ATP + GMP ⇌ ADP + GDP  (cytosol)
   Genes: (WP_011989844.1 or JJD26997_RS02555) or (JJD26997_RS02555 or WP_011989844.1)

33. guanylate kinase (GMPdATP), EC 2.7.4.8
   dATP + GMP ⇌ dADP + GDP  (cytosol)
   Genes: WP_011989844.1 or JJD26997_RS02555

34. adenylate kinase (dATP)
   AMP + dATP ⇌ ADP + dADP  (cytosol)
   Genes: 360109.1.1352_17.peg

35. Nucleoside-Diphosphate Kinase (ATP:dADP), EC 2.7.4.6
   ATP + dADP ⇌ ADP + dATP  (cytosol)
   Genes: JJD26997_RS07560 or WP_011990651.1

36. ATP:AMP Phosphotransferase Ec:2.7.4.11
   ATP + dAMP(2-) ⇌ ADP + dADP  (cytosol)
   Genes: JJD26997_RS06335 or WP_011990460.1

37. Nucleoside-Diphosphate Kinase (ATP:GDP), EC 2.7.4.6
   ATP + GDP ⇌ ADP + GTP  (cytosol)
   Genes: JJD26997_RS07560 or WP_011990651.1

38. Nucleoside-Diphosphate Kinase (ATP:DIDP), EC 2.7.4.6
   ATP + dIDP ⇌ ADP + dITP(4-)  (cytosol)
   Genes: WP_011990651.1

39. Nucleoside-Diphosphate Kinase (ATP:IDP), EC 2.7.4.6
   ATP + IDP(3-) ⇌ ADP + ITP(3-)  (cytosol)
   Genes: JJD26997_RS07560 or WP_011990651.1

40. ATP:nucleoside-phosphate phosphotransferase
   ATP + Nucleoside phosphate ⇌ ADP + Nucleoside diphosphate  (cytosol)
   Genes: WP_011989844.1 or JJD26997_RS02555

41. guanosine-3,5-bis(diphosphate) 3-diphosphatase, EC 3.1.7.2
   Water + Guanosine 3,5-bis(diphosphate) → GDP + Diphosphate  (cytosol)
   Genes: JJD26997_RS02070

42. Purine-Nucleoside Phosphorylase (Adenosine), EC 2.4.2.1
   Adenosine + hydrogenphosphate ⇌ Adenine + alpha-D-Ribose 1-phosphate  (cytosol)
   Genes: WP_011990989.1

43. Purine-Nucleoside Phosphorylase (Xanthosine), EC 2.4.2.-, 2.4.2.1
   hydrogenphosphate + xanthosine ⇌ alpha-D-Ribose 1-phosphate + Xanthine  (cytosol)
   Genes: WP_011990989.1

44. Ribonucleoside-Diphosphate Reductase (ADP), EC 1.17.4.1
   ADP + Reduced thioredoxin → dADP + Water + Oxidized thioredoxin  (cytosol)
   Genes: JJD26997_RS01075 or JJD26997_RS00125

45. Ribonucleoside-Diphosphate Reductase (GDP), EC 1.17.4.1
   GDP + Reduced thioredoxin → dGDP + Water + Oxidized thioredoxin  (cytosol)
   Genes: JJD26997_RS01075 or JJD26997_RS00125

46. Ribonucleoside-Diphosphate Reductase (UDP), EC 1.17.4.1
   Reduced thioredoxin + UDP → dUDP + Water + Oxidized thioredoxin  (cytosol)
   Genes: JJD26997_RS01075 or JJD26997_RS00125

47. Sulfate Adenylyltransferase, EC 2.7.7.4
   ATP + proton + sulfate → 5-adenylyl sulfate(2-) + Diphosphate  (cytosol)
   Genes: 360109.1.733_4.peg or 360109.1.734_11.peg

48. Adenylyl-Sulfate Kinase, EC 2.7.1.25
   5-adenylyl sulfate(2-) + ATP → ADP + proton + Phosphoadenosine phosphosulfate  (cytosol)
   Genes: 360109.1.1731.peg

49. Thymidine Kinase (ATP:Thymidine), EC 2.7.1.145, 2.7.1.21
   ATP + Thymidine → ADP + dTMP + proton  (cytosol)
   Genes: (WP_011990080.1 or JJD26997_RS03975) or WP_011990743.1

50. UMP Kinase, EC 2.7.4.14, 2.7.4.22, 2.7.4.4
   ATP + UMP ⇌ ADP + UDP  (cytosol)
   Genes: (JJD26997_RS06335 or WP_011990460.1) or (JJD26997_RS02555 or WP_011989844.1)

51. Guanosine Aminohydrolase, EC 3.5.4.15
   Guanosine + Water + proton ⇌ Ammonium + xanthosine  (cytosol)
   Genes: JJD26997_RS09060

Subsystem: Nucleotide interconversion